One subsystem of KBase model GCF_000186245.1, a genome-scale metabolic model of Nitratifractor salsuginis DSM 16511: 12 reactions and 6 genes.
The model file names no subsystems; reactions are grouped by the subsystem or pathway that their identifiers have in BiGG, VMH, KEGG or MetaCyc, so a group may be only a fragment of its pathway.

1. dimethyallyl diphosphate:NADP+ oxidoreductase, EC 1.17.1.2
   NADPH + H+ + 1-Hydroxy-2-methyl-2-butenyl 4-diphosphate -> H2O + NADP + DMAPP  (cytosol)
   Genes: NITSA_RS01690
   KEGG R07219

2. Dimethylallyl-diphosphate:isopentenyl-diphosphate, EC 2.5.1.1
   Isopentenyldiphosphate + DMAPP -> PPi + H+ + Geranyldiphosphate  (cytosol)
   Genes: NITSA_RS09820
   KEGG R01658

3. Geranyl-diphosphate:isopentenyl-diphosphate geranyltrans-transferase, EC 2.5.1.10
   Isopentenyldiphosphate + Geranyldiphosphate -> PPi + H+ + Farnesyldiphosphate  (cytosol)
   Genes: NITSA_RS09820
   KEGG R02003

4. trans,trans-Farnesyl-diphosphate:isopentenyl-diphosphate farnesyltranstransferase, EC 2.5.1.29
   Isopentenyldiphosphate + Farnesyldiphosphate -> PPi + H+ + Geranylgeranyl diphosphate  (cytosol)
   Genes: NITSA_RS09820 or NITSA_RS09820
   KEGG R02061

5. Undecaprenyl diphosphate synthase, EC 2.5.1.31
   8 Isopentenyldiphosphate + Farnesyldiphosphate <-> 8 PPi + 8 H+ + Bactoprenyl diphosphate  (cytosol)
   Genes: NITSA_RS04495

6. 1-Deoxy-D-xylulose-5-phosphate isomeroreductase, EC 1.1.1.267
   NADP + 2-C-methyl-D-erythritol4-phosphate <-> NADPH + H+ + 1-deoxy-D-xylulose5-phosphate  (cytosol)
   Genes: NITSA_RS01190
   KEGG R05688

7. 1-hydroxy-2-methyl-2-(E)-butenyl 4-diphosphate reductase (dmpp), EC 1.17.1.2
   NADH + H+ + 1-Hydroxy-2-methyl-2-butenyl 4-diphosphate -> H2O + NAD + DMAPP  (cytosol)
   Genes: NITSA_RS01690
   KEGG R08210

8. isopentenyl-diphosphate:NAD+ oxidoreductase, EC 1.17.1.2
   NADH + H+ + 1-Hydroxy-2-methyl-2-butenyl 4-diphosphate -> H2O + NAD + Isopentenyldiphosphate  (cytosol)
   Genes: NITSA_RS01690
   KEGG R08209

9. CTP: 2-C-Methyl-D-erythritol 4-phosphate cytidylyltransferase, EC 2.7.7.60
   CTP + 2-C-methyl-D-erythritol4-phosphate <-> PPi + 4--cytidine5-diphospho-2-C-methyl-D-erythritol  (cytosol)
   Genes: NITSA_RS08420
   KEGG R05633

10. ATP:4-(Cytidine 5'-diphospho)-2-C-methyl-D-erythritol 2-phosphotransferase, EC 2.7.1.148
   ATP + 4--cytidine5-diphospho-2-C-methyl-D-erythritol <-> ADP + H+ + 2-phospho-4--cytidine5-diphospho-2-C-methyl-D-erythritol  (cytosol)
   Genes: NITSA_RS06965
   KEGG R05634

11. 2-Phospho-4-(cytidine 5'-diphospho)-2-C-methyl-D-erythritol CMP-lyase (cyclizing), EC 4.6.1.12
   2-phospho-4--cytidine5-diphospho-2-C-methyl-D-erythritol <-> CMP + 2-C-methyl-D-erythritol2-4-cyclodiphosphate  (cytosol)
   Genes: NITSA_RS08420
   KEGG R05637

12. isopentenyl-diphosphate:NAD(P)+ oxidoreductase, EC 1.17.1.2
   NADPH + H+ + 1-Hydroxy-2-methyl-2-butenyl 4-diphosphate -> H2O + NADP + Isopentenyldiphosphate  (cytosol)
   Genes: NITSA_RS01690
   KEGG R05884

Subsystem: Terpenoid backbone biosynthesis